One subsystem of Faecimonas_gallistercoris_corn_gapFilled_adapted (ParkinsonLab/Chicken_microbiome), a genome-scale metabolic model of an organism or community that the file does not name: 27 reactions and 1 gene.

- H+ + NADH + But-2-enoyl-[acyl-carrier protein] => NAD + Butyryl-ACP in the cytosol. Butyryl-[acyl-carrier protein]:malonyl-CoA C-acyltransferase(decarboxylating, oxoacyl- and enoyl-reducing) (EC 2.3.1.85, 2.3.1.86), encoded by k141_313_29359_27683.
- H+ + Butyryl-ACP + Malonyl-acyl-carrierprotein- => CO2 + 3-Oxohexanoyl-[acp] + ACP in the cytosol. butyryl-[acyl-carrier protein]:malonyl-[acyl-carrier-protein] C-acyltransferase (decarboxylating) (EC 2.3.1.85, 2.3.1.86), encoded by k141_313_29359_27683.
- NADP + D-3-Hydroxyhexanoyl-[acp] <=> H+ + NADPH + 3-Oxohexanoyl-[acp] in the cytosol. (3R)-3-Hydroxyhexanoyl-[acyl-carrier-protein]:NADP+ oxidoreductase (EC 2.3.1.85, 2.3.1.86), encoded by k141_313_29359_27683.
- Acetyl-CoA + ACP <=> CoA + Acetyl-ACP in the cytosol. acetyl-CoA:[acyl-carrier-protein] S-acetyltransferase (EC 2.3.1.85, 2.3.1.86), encoded by k141_313_29359_27683.
- H+ + Malonyl-acyl-carrierprotein- + Acetyl-ACP => CO2 + Acetoacetyl-ACP + ACP in the cytosol. Acyl-[acyl-carrier-protein]:malonyl-[acyl-carrier-protein] C-acyltransferase (decarboxylating) (EC 2.3.1.85, 2.3.1.86), encoded by k141_313_29359_27683.
- NADP + (R)-3-Hydroxybutanoyl-[acyl-carrier protein] <=> H+ + NADPH + Acetoacetyl-ACP in the cytosol. (3R)-3-Hydroxybutanoyl-[acyl-carrier protein]:NADP+ oxidoreductase (EC 2.3.1.85, 2.3.1.86), encoded by k141_313_29359_27683.
- H+ + NADH + (2E)-Dodecenoyl-[acp] => NAD + Dodecanoyl-ACP in the cytosol. Dodecanoyl-[acyl-carrier protein]:malonyl-CoA C-acyltransferase(decarboxylating, oxoacyl- and enoyl-reducing) (EC 2.3.1.85, 2.3.1.86), encoded by k141_313_29359_27683.
- H+ + Dodecanoyl-ACP + Malonyl-acyl-carrierprotein- => CO2 + 3-oxotetradecanoyl-acp + ACP in the cytosol. dodecanoyl-[acyl-carrier-protein]:malonyl-[acyl-carrier-protein] C-acyltransferase (decarboxylating) (EC 2.3.1.85, 2.3.1.86), encoded by k141_313_29359_27683.
- NADP + HMA <=> H+ + NADPH + 3-oxotetradecanoyl-acp in the cytosol. (3R)-3-Hydroxytetradecanoyl-[acyl-carrier-protein]:NADP+ oxidoreductase (EC 2.3.1.85, 2.3.1.86), encoded by k141_313_29359_27683.
- D-3-Hydroxyhexanoyl-[acp] <=> H2O + (2E)-Hexenoyl-[acp] in the cytosol. (3R)-3-Hydroxybutanoyl-[acyl-carrier-protein] hydro-lyase (EC 2.3.1.85, 2.3.1.86), encoded by k141_313_29359_27683.
- H+ + NADH + (2E)-Hexenoyl-[acp] => NAD + Hexanoyl-ACP in the cytosol. Hexanoyl-[acyl-carrier protein]:malonyl-CoA C-acyltransferase(decarboxylating, oxoacyl- and enoyl-reducing) (EC 2.3.1.85, 2.3.1.86), encoded by k141_313_29359_27683.
- H+ + Hexanoyl-ACP + Malonyl-acyl-carrierprotein- => CO2 + 3-oxooctanoyl-acp + ACP in the cytosol. hexanoyl-[acyl-carrier protein]:malonyl-[acyl-carrier-protein] C-acyltransferase (decarboxylating) (EC 2.3.1.85, 2.3.1.86), encoded by k141_313_29359_27683.
- NADP + (R)-3-Hydroxyoctanoyl-[acyl-carrier protein] <=> H+ + NADPH + 3-oxooctanoyl-acp in the cytosol. (3R)-3-Hydroxyoctanoyl-[acyl-carrier-protein]:NADP+ oxidoreductase (EC 2.3.1.85, 2.3.1.86), encoded by k141_313_29359_27683.
- R-3-hydroxypalmitoyl-acyl-carrierprotein- <=> H2O + (2E)-Hexadecenoyl-[acp] in the cytosol. (3R)-3-Hydroxypalmitoyl-[acyl-carrier-protein] hydro-lyase (EC 2.3.1.85, 2.3.1.86), encoded by k141_313_29359_27683.
- H+ + NADH + (2E)-Hexadecenoyl-[acp] => NAD + hexadecanoyl-acp in the cytosol. Hexadecanoyl-[acyl-carrier protein]:malonyl-CoA C-acyltransferase(decarboxylating, oxoacyl- and enoyl-reducing) (EC 2.3.1.85, 2.3.1.86), encoded by k141_313_29359_27683.
- (R)-3-Hydroxyoctanoyl-[acyl-carrier protein] => H2O + (2E)-Octenoyl-[acp] in the cytosol. (3R)-3-Hydroxybutanoyl-[acyl-carrier-protein] hydro-lyase (EC 2.3.1.85, 2.3.1.86), encoded by k141_313_29359_27683.
- H+ + NADH + (2E)-Octenoyl-[acp] => NAD + Octanoyl-ACP in the cytosol. Octanoyl-[acyl-carrier protein]:malonyl-CoA C-acyltransferase(decarboxylating, oxoacyl- and enoyl-reducing) (EC 2.3.1.85, 2.3.1.86), encoded by k141_313_29359_27683.
- H+ + Octanoyl-ACP + Malonyl-acyl-carrierprotein- => CO2 + 3-oxodecanoyl-acp + ACP in the cytosol. Octanoyl-[acyl-carrier protein]:malonyl-[acyl-carrier-protein] C-acyltransferase (decarboxylating) (EC 2.3.1.85, 2.3.1.86), encoded by k141_313_29359_27683.
- H+ + NADPH + 3-oxodecanoyl-acp => NADP + (R)-3-Hydroxydecanoyl-[acyl-carrier protein] in the cytosol. (3R)-3-Hydroxydecanoyl-[acyl-carrier-protein]:NADP+ oxidoreductase (EC 2.3.1.85, 2.3.1.86), encoded by k141_313_29359_27683.
- (R)-3-Hydroxydecanoyl-[acyl-carrier protein] <=> H2O + (2E)-Decenoyl-[acp] in the cytosol. (3R)-3-Hydroxybutanoyl-[acyl-carrier-protein] hydro-lyase (EC 2.3.1.85, 2.3.1.86), encoded by k141_313_29359_27683.
- H+ + NADH + (2E)-Decenoyl-[acp] => NAD + Decanoyl-ACP in the cytosol. Decanoyl-[acyl-carrier protein]:malonyl-CoA C-acyltransferase(decarboxylating, oxoacyl- and enoyl-reducing) (EC 2.3.1.85, 2.3.1.86), encoded by k141_313_29359_27683.
- H+ + Decanoyl-ACP + Malonyl-acyl-carrierprotein- => CO2 + 3-oxododecanoyl-acp + ACP in the cytosol. Decanoyl-[acyl-carrier protein]:malonyl-[acyl-carrier-protein] C-acyltransferase (decarboxylating) (EC 2.3.1.85, 2.3.1.86), encoded by k141_313_29359_27683.
- NADP + D-3-Hydroxydodecanoyl-[acp] <=> H+ + NADPH + 3-oxododecanoyl-acp in the cytosol. (3R)-3-Hydroxydodecanoyl-[acyl-carrier-protein]:NADP+ oxidoreductase (EC 2.3.1.85, 2.3.1.86), encoded by k141_313_29359_27683.
- HMA <=> H2O + (2E)-Tetradecenoyl-[acp] in the cytosol. (3R)-3-Hydroxypalmitoyl-[acyl-carrier-protein] hydro-lyase (EC 2.3.1.85, 2.3.1.86), encoded by k141_313_29359_27683.
- H+ + NADH + (2E)-Tetradecenoyl-[acp] => NAD + Myristoyl-ACP in the cytosol. Tetradecanoyl-[acyl-carrier protein]:malonyl-CoA C-acyltransferase(decarboxylating, oxoacyl- and enoyl-reducing) (EC 2.3.1.85, 2.3.1.86), encoded by k141_313_29359_27683.
- H+ + Myristoyl-ACP + Malonyl-acyl-carrierprotein- => CO2 + 3-oxohexadecanoyl-acp + ACP in the cytosol. Tetradecanoyl-[acyl-carrier protein]:malonyl-[acyl-carrier-protein] C-acyltransferase (decarboxylating) (EC 2.3.1.85, 2.3.1.86), encoded by k141_313_29359_27683.
- NADP + R-3-hydroxypalmitoyl-acyl-carrierprotein- <=> H+ + NADPH + 3-oxohexadecanoyl-acp in the cytosol. (3R)-3-Hydroxypalmitoyl-[acyl-carrier-protein]:NADP+ oxidoreductase (EC 2.3.1.85, 2.3.1.86), encoded by k141_313_29359_27683.

Subsystem: streptorubin B biosynthesis